Pathway: Pantothenate and CoA biosynthesis - Gardnerella vaginalis ATCC 14019
KEGG pathway gvg00770
Organism: Gardnerella vaginalis ATCC 14019 (Prokaryotes > Bacteria > Actinomycetota > Gardnerella)
Genes are placed on KEGG's reference pathway by orthology. The organism may not use every step.
Class: Metabolism > Metabolism of cofactors and vitamins

[Coenzyme A biosynthesis, pantothenate => CoA (module M00120, partly present)]
1) Pantothenate => D-4'-Phosphopantothenate. ATP + Pantothenate <=> ADP + D-4'-Phosphopantothenate (R03018, EC 2.7.1.33). Catalysed by type III pantothenate kinase: HMPREF0421_20922.
2) D-4'-Phosphopantothenate => (R)-4'-Phosphopantothenoyl-L-cysteine. Reaction R04230 or R04231. No gene is listed for this step.
3) (R)-4'-Phosphopantothenoyl-L-cysteine => Pantetheine 4'-phosphate. Reaction R03269. No gene is listed for this step.
4) Pantetheine 4'-phosphate <=> Dephospho-CoA. ATP + Pantetheine 4'-phosphate <=> Diphosphate + Dephospho-CoA (R03035, EC 2.7.7.3). Catalysed by pantetheine-phosphate adenylyltransferase: HMPREF0421_21135.
5) Dephospho-CoA => CoA. ATP + Dephospho-CoA <=> ADP + CoA (R00130, EC 2.7.1.24). Catalysed by dephospho-CoA kinase: coaE (HMPREF0421_20978).

[Further reactions]
- 2-Dehydropantoate <=> (R)-Pantoate. (R)-Pantoate + NADP+ <=> 2-Dehydropantoate + NADPH + H+ (R02472, EC 1.1.1.169). Catalysed by 2-dehydropantoate 2-reductase: HMPREF0421_20203.
- L-Valine <=> 3-Methyl-2-oxobutanoic acid. L-Valine + 2-Oxoglutarate <=> 3-Methyl-2-oxobutanoic acid + L-Glutamate (R01214, EC 2.6.1.42). Catalysed by branched-chain amino acid aminotransferase: ilvE (HMPREF0421_20722).
- CoA + Apo-[acyl-carrier protein] => Acyl-carrier protein + Adenosine 3',5'-bisphosphate. CoA + Apo-[acyl-carrier protein] <=> Adenosine 3',5'-bisphosphate + Acyl-carrier protein (R01625, EC 2.7.8.7). Catalysed by holo-[acyl-carrier protein] synthase: HMPREF0421_21225.
- Pyruvate => (S)-2-Acetolactate. (S)-2-Acetolactate + CO2 <=> 2 Pyruvate (R00226, EC 2.2.1.6). Catalysed by acetolactate synthase I/II/III large subunit: HMPREF0421_20896.
- Pantetheine => Pantetheine 4'-phosphate. ATP + Pantetheine <=> ADP + Pantetheine 4'-phosphate (R02971, EC 2.7.1.33). Catalysed by type III pantothenate kinase: HMPREF0421_20922.
- N-((R)-Pantothenoyl)-L-cysteine => (R)-4'-Phosphopantothenoyl-L-cysteine. ATP + N-((R)-Pantothenoyl)-L-cysteine <=> ADP + (R)-4'-Phosphopantothenoyl-L-cysteine (R04391, EC 2.7.1.33). Catalysed by type III pantothenate kinase: HMPREF0421_20922.
